One subsystem of Lactobacillus plantarum strain AG30 (Tjmoutinho/Lactobacillus), a genome-scale metabolic model of Lactiplantibacillus plantarum: 4 reactions and 3 genes.
The model file names no subsystems; reactions are grouped by the subsystem or pathway that their identifiers have in BiGG, VMH, KEGG or MetaCyc, so a group may be only a fragment of its pathway.

1. rxn04779, EC 3.5.4.-
   H2O + H+ + Cyromazine <-> NH3 + N-Cyclopropylammeline  (cytosol)
   Genes: 1590_._141_._peg_._695

2. rxn04780, EC 3.5.4.-
   H2O + H+ + N-Cyclopropylammeline <-> NH3 + N-Cyclopropylammelide  (cytosol)
   Genes: 1590_._141_._peg_._695

3. rxn04781, EC 3.5.4.-
   H2O + H+ + N-Cyclopropylammelide <-> Cyanuric acid + Cyclopropylamine  (cytosol)
   Genes: 1590_._141_._peg_._695

4. biuret amidohydrolase, EC 3.5.1.84
   H2O + Biuret <-> NH3 + Allophanate  (cytosol)
   Genes: 1590_._141_._peg_._2339 or 1590_._141_._peg_._30

Subsystem: Atrazine degradation